CP038001 (sDiegoMart/coralme): TCA cycle
Organism: an organism or community that the file does not name
3 reactions and 4 genes.
The model file names no subsystems; reactions are grouped by the subsystem or pathway that their identifiers have in BiGG, VMH, KEGG or MetaCyc, so a group may be only a fragment of its pathway.

1. Pyruvate carboxylase, EC 6.4.1.1
   ATP + Pyruvate + Bicarbonate -> ADP + Phosphate + H+ + Oxaloacetate  (cytosol)
   Genes: G_PA14_71740 [DCC84_33500] and G_PA14_71720 [DCC84_33495]
   Rhea 20844, 20845; KEGG R00344; MetaNetX MNXR102391

2. Pyruvate dehydrogenase (dihydrolipoamide dehydrogenase) reversible, EC 1.8.1.-, 1.8.1.4
   NAD+ + Dihydrolipoamide -> H+ + NADH + Lipoamide  (cytosol)
   Genes: G_PA14_43970 [DCC84_24350]
   Rhea 33059, 33060; KEGG R01698; MetaNetX MNXR100066

3. Oxoglutarate dehydrogenase (lipoamide), EC 1.2.4.2
   H+ + 2-Oxoglutarate + Lipoamide <-> CO2 + S Succinyldihydrolipoamide  (cytosol)
   Genes: G_PA14_44010 [DCC84_24360]
   MetaNetX MNXR95657

Genes: G_PA14_71740, G_PA14_71720, G_PA14_43970, G_PA14_44010